Amino sugar and nucleotide sugar metabolism - Plasmodium falciparum HB3
KEGG pathway pfh00520
Organism: Plasmodium falciparum HB3 (Eukaryotes > Protists > Alveolates > Apicomplexans)
The steps and any description are KEGG's general ones. This genome's genes are matched to them by orthology.
Class: Metabolism > Glycan biosynthesis and metabolism

## UDP-Glc biosynthesis, Glc => UDP-Glc (module M00549, complete in this genome)
1. alpha-D-Glucose => alpha-D-Glucose 6-phosphate. ATP + alpha-D-Glucose <=> ADP + alpha-D-Glucose 6-phosphate (R01786, EC 2.7.1.1). Catalysed by hexokinase: PFHG_01142.
2. alpha-D-Glucose 6-phosphate <=> D-Glucose 1-phosphate. D-Glucose 1-phosphate <=> alpha-D-Glucose 6-phosphate (R00959, EC 5.4.2.2). Catalysed by phosphoglucomutase: PFHG_03779.
3. D-Glucose 1-phosphate <=> UDP-glucose. UTP + D-Glucose 1-phosphate <=> Diphosphate + UDP-glucose (R00289, EC 2.7.7.64). Catalysed by UDP-sugar pyrophosphorylase: PFHG_00237.

## GDP-Man biosynthesis, Man => GDP-Man (module M01015, complete in this genome)
1. D-Mannose => D-Mannose 6-phosphate. ATP + D-Mannose <=> ADP + D-Mannose 6-phosphate (R01326, EC 2.7.1.1). Catalysed by hexokinase: PFHG_01142.
2. D-Mannose 6-phosphate <=> D-Mannose 1-phosphate (R01818, EC 5.4.2.8). Catalysed by phosphomannomutase: PFHG_01468.
3. D-Mannose 1-phosphate <=> GDP-mannose. GTP + D-Mannose 1-phosphate <=> Diphosphate + GDP-mannose (R00885, EC 2.7.7.13). Catalysed by mannose-1-phosphate guanylyltransferase: PFHG_03144.

## UDP-GlcNAc biosynthesis, eukaryotes, Fru-6P => UDP-GlcNAc (module M00892, partly present)
1. D-Fructose 6-phosphate => D-Glucosamine 6-phosphate. L-Glutamine + D-Fructose 6-phosphate <=> L-Glutamate + D-Glucosamine 6-phosphate (R00768, EC 2.6.1.16). Catalysed by glutamine---fructose-6-phosphate transaminase (isomerizing): PFHG_01643.
2. D-Glucosamine 6-phosphate => N-Acetyl-D-glucosamine 6-phosphate. Reaction R02058. No gene is listed for this step.
3. N-Acetyl-D-glucosamine 6-phosphate <=> N-Acetyl-alpha-D-glucosamine 1-phosphate. Reaction R08193. No gene is listed for this step.
4. N-Acetyl-alpha-D-glucosamine 1-phosphate => UDP-N-acetyl-alpha-D-glucosamine. UTP + N-Acetyl-alpha-D-glucosamine 1-phosphate <=> Diphosphate + UDP-N-acetyl-alpha-D-glucosamine (R00416, EC 2.7.7.23). Catalysed by UDP-N-acetylglucosamine/UDP-N-acetylgalactosamine diphosphorylase: PFHG_04371.

## Further reactions
* N-Acetyl-alpha-D-galactosamine 1-phosphate <=> UDP-N-acetyl-D-galactosamine. UTP + N-Acetyl-alpha-D-galactosamine 1-phosphate <=> Diphosphate + UDP-N-acetyl-D-galactosamine (R10183, EC 2.7.7.83). Catalysed by UDP-N-acetylglucosamine/UDP-N-acetylgalactosamine diphosphorylase: PFHG_04371.
* beta-L-Arabinose 1-phosphate <=> UDP-L-arabinose. UTP + beta-L-Arabinose 1-phosphate <=> Diphosphate + UDP-L-arabinose (R03077, EC 2.7.7.64). Catalysed by UDP-sugar pyrophosphorylase: PFHG_00237.
* D-Glucuronate 1-phosphate <=> UDP-glucuronate. UTP + D-Glucuronate 1-phosphate <=> Diphosphate + UDP-glucuronate (R01381, EC 2.7.7.64). Catalysed by UDP-sugar pyrophosphorylase: PFHG_00237.
* Chitin => N-Acetyl-D-glucosamine. Chitin + H2O <=> N-Acetyl-D-glucosamine + Chitin (R01206, EC 3.2.1.14). Catalysed by chitinase: PFHG_04469.
* D-Glucosamine => D-Glucosamine 6-phosphate. ATP + D-Glucosamine <=> ADP + D-Glucosamine 6-phosphate (R01961, EC 2.7.1.1). Catalysed by hexokinase: PFHG_01142.
* Chitin => Chitobiose. Chitin + H2O <=> Chitobiose + Chitin (R02334, EC 3.2.1.14). Catalysed by chitinase: PFHG_04469.
* alpha-D-Glucose 6-phosphate <=> beta-D-Fructose 6-phosphate (R02740, EC 5.3.1.9). Catalysed by glucose-6-phosphate isomerase: PFHG_00271.
* alpha-D-Glucose 6-phosphate <=> D-Fructose 6-phosphate (R13199, EC 5.3.1.9). Catalysed by glucose-6-phosphate isomerase: PFHG_00271.
* alpha-D-Galactose 1-phosphate <=> UDP-alpha-D-galactose. UTP + alpha-D-Galactose 1-phosphate <=> Diphosphate + UDP-alpha-D-galactose (R00502, EC 2.7.7.64). Catalysed by UDP-sugar pyrophosphorylase: PFHG_00237.
* GDP-L-fucose <=> GDP-4-dehydro-6-deoxy-D-mannose. GDP-L-fucose + NADP+ <=> GDP-4-dehydro-6-deoxy-D-mannose + NADPH + H+ (R05692, EC 1.1.1.271). Catalysed by GDP-L-fucose synthase: PFHG_03884.
* D-Fructose => D-Fructose 6-phosphate. ATP + D-Fructose <=> ADP + D-Fructose 6-phosphate (R00760, EC 2.7.1.1). Catalysed by hexokinase: PFHG_01142.
* alpha-D-Xylose 1-phosphate <=> UDP-D-xylose. UTP + alpha-D-Xylose 1-phosphate <=> Diphosphate + UDP-D-xylose (R01471, EC 2.7.7.64). Catalysed by UDP-sugar pyrophosphorylase: PFHG_00237.

## Other genes on the map
* PFHG_04151: conserved hypothetical protein [K00326; EC 1.6.2.2]
* PFHG_04520: GDP-mannose 4,6 dehydratase 2 [K01711; EC 4.2.1.47]

## Modules complete in this genome
* UDP-Glc biosynthesis, Glc => UDP-Glc (M00549)
* GDP-Man biosynthesis, Man => GDP-Man (M01015)
